# Biosynthesis of secondary metabolites - Flavobacterium flavipigmentatum (part 1 of 2)
KEGG pathway ffv01110
Organism: Flavobacterium flavipigmentatum (Prokaryotes > Bacteria > Bacteroidota > Flavobacterium)
Genes are placed on KEGG's reference pathway by orthology. The organism may not use every step.
Class: Pathway map

[Valine/isoleucine biosynthesis, pyruvate => valine / 2-oxobutanoate => isoleucine (module M00019, complete in this genome)]
1. Pyruvate <=> (S)-2-Acetolactate. (S)-2-Acetolactate + CO2 <=> 2 Pyruvate (R00226, EC 2.2.1.6). Catalysed by acetolactate synthase I/II/III large subunit: ilvB (LNP22_13655); acetolactate synthase I/III small subunit: ilvN (LNP22_13660).
2. (S)-2-Acetolactate <=> 3-Hydroxy-3-methyl-2-oxobutanoic acid (R05071, EC 1.1.1.86). Catalysed by ketol-acid reductoisomerase: ilvC (LNP22_13665).
3. 3-Hydroxy-3-methyl-2-oxobutanoic acid <=> (R)-2,3-Dihydroxy-3-methylbutanoate. (R)-2,3-Dihydroxy-3-methylbutanoate + NADP+ <=> 3-Hydroxy-3-methyl-2-oxobutanoic acid + NADPH + H+ (R04440, EC 1.1.1.86). Catalysed by ketol-acid reductoisomerase: ilvC.
Alternative to steps 2-3: (S)-2-Acetolactate => (R)-2,3-Dihydroxy-3-methylbutanoate. (R)-2,3-Dihydroxy-3-methylbutanoate + NADP+ <=> (S)-2-Acetolactate + NADPH + H+ (R04439, EC 1.1.1.86). Catalysed by ketol-acid reductoisomerase: ilvC.
4. (R)-2,3-Dihydroxy-3-methylbutanoate <=> 3-Methyl-2-oxobutanoic acid. (R)-2,3-Dihydroxy-3-methylbutanoate <=> 3-Methyl-2-oxobutanoic acid + H2O (R04441, EC 4.2.1.9). Catalysed by dihydroxy-acid dehydratase: ilvD (LNP22_13650).
5. 3-Methyl-2-oxobutanoic acid <=> L-Valine. L-Valine + 2-Oxoglutarate <=> 3-Methyl-2-oxobutanoic acid + L-Glutamate (R01214, EC 2.6.1.42). Catalysed by branched-chain amino acid aminotransferase: LNP22_01225, LNP22_17250.
6. New starting compound: 2-Oxobutanoate <=> (S)-2-Aceto-2-hydroxybutanoate. Pyruvate + 2-Oxobutanoate <=> (S)-2-Aceto-2-hydroxybutanoate + CO2 (R08648, EC 2.2.1.6). Catalysed by acetolactate synthase I/II/III large subunit: ilvB; acetolactate synthase I/III small subunit: ilvN.
7. (S)-2-Aceto-2-hydroxybutanoate <=> (R)-3-Hydroxy-3-methyl-2-oxopentanoate (R05069, EC 1.1.1.86). Catalysed by ketol-acid reductoisomerase: ilvC.
8. (R)-3-Hydroxy-3-methyl-2-oxopentanoate <=> (R)-2,3-Dihydroxy-3-methylpentanoate. (R)-2,3-Dihydroxy-3-methylpentanoate + NADP+ <=> (R)-3-Hydroxy-3-methyl-2-oxopentanoate + NADPH + H+ (R05068, EC 1.1.1.86). Catalysed by ketol-acid reductoisomerase: ilvC.
9. (R)-2,3-Dihydroxy-3-methylpentanoate <=> (S)-3-Methyl-2-oxopentanoic acid. (R)-2,3-Dihydroxy-3-methylpentanoate <=> (S)-3-Methyl-2-oxopentanoic acid + H2O (R05070, EC 4.2.1.9). Catalysed by dihydroxy-acid dehydratase: ilvD.
10. (S)-3-Methyl-2-oxopentanoic acid <=> L-Isoleucine. L-Isoleucine + 2-Oxoglutarate <=> (S)-3-Methyl-2-oxopentanoic acid + L-Glutamate (R02199, EC 2.6.1.42). Catalysed by branched-chain amino acid aminotransferase: LNP22_01225, LNP22_17250.

[Histidine biosynthesis, PRPP => histidine (module M00026, complete in this genome)]
1. 5-Phospho-alpha-D-ribose 1-diphosphate <=> 1-(5-Phospho-D-ribosyl)-ATP. 1-(5-Phospho-D-ribosyl)-ATP + Diphosphate <=> ATP + 5-Phospho-alpha-D-ribose 1-diphosphate (R01071, EC 2.4.2.17). Catalysed by ATP phosphoribosyltransferase: hisG (LNP22_13585).
2. 1-(5-Phospho-D-ribosyl)-ATP <=> Phosphoribosyl-AMP. 1-(5-Phospho-D-ribosyl)-ATP + H2O <=> Phosphoribosyl-AMP + Diphosphate (R04035, EC 3.6.1.31). Catalysed by phosphoribosyl-AMP cyclohydrolase / phosphoribosyl-ATP pyrophosphohydrolase: hisIE (LNP22_13620).
3. Phosphoribosyl-AMP <=> 5-(5-Phospho-D-ribosylaminoformimino)-1-(5-phosphoribosyl)-imidazole-4-carboxamide. Phosphoribosyl-AMP + H2O <=> 5-(5-Phospho-D-ribosylaminoformimino)-1-(5-phosphoribosyl)-imidazole-4-carboxamide (R04037, EC 3.5.4.19). Catalysed by phosphoribosyl-AMP cyclohydrolase / phosphoribosyl-ATP pyrophosphohydrolase: hisIE.
4. 5-(5-Phospho-D-ribosylaminoformimino)-1-(5-phosphoribosyl)-imidazole-4-carboxamide <=> N-(5'-Phospho-D-1'-ribulosylformimino)-5-amino-1-(5''-phospho-D-ribosyl)-4-imidazolecarboxamide (R04640, EC 5.3.1.16). Catalysed by phosphoribosylformimino-5-aminoimidazole carboxamide ribotide isomerase: hisA (LNP22_13610).
5. N-(5'-Phospho-D-1'-ribulosylformimino)-5-amino-1-(5''-phospho-D-ribosyl)-4-imidazolecarboxamide <=> D-erythro-1-(Imidazol-4-yl)glycerol 3-phosphate. N-(5'-Phospho-D-1'-ribulosylformimino)-5-amino-1-(5''-phospho-D-ribosyl)-4-imidazolecarboxamide + L-Glutamine <=> D-erythro-1-(Imidazol-4-yl)glycerol 3-phosphate + 1-(5'-Phosphoribosyl)-5-amino-4-imidazolecarboxamide + L-Glutamate (R04558, EC 4.3.2.10). Catalysed by imidazole glycerol-phosphate synthase subunit HisF: LNP22_01975, hisF (LNP22_13615); imidazole glycerol-phosphate synthase subunit HisH: hisH (LNP22_01980), hisH (LNP22_13605).
6. D-erythro-1-(Imidazol-4-yl)glycerol 3-phosphate <=> 3-(Imidazol-4-yl)-2-oxopropyl phosphate. D-erythro-1-(Imidazol-4-yl)glycerol 3-phosphate <=> 3-(Imidazol-4-yl)-2-oxopropyl phosphate + H2O (R03457, EC 4.2.1.19). Catalysed by imidazoleglycerol-phosphate dehydratase / histidinol-phosphatase: hisB (LNP22_13600).
7. 3-(Imidazol-4-yl)-2-oxopropyl phosphate <=> L-Histidinol phosphate. L-Histidinol phosphate + 2-Oxoglutarate <=> 3-(Imidazol-4-yl)-2-oxopropyl phosphate + L-Glutamate (R03243, EC 2.6.1.9). Catalysed by histidinol-phosphate aminotransferase: hisC (LNP22_13595).
8. L-Histidinol phosphate <=> L-Histidinol. L-Histidinol phosphate + H2O <=> L-Histidinol + Orthophosphate (R03013, EC 3.1.3.15). Catalysed by imidazoleglycerol-phosphate dehydratase / histidinol-phosphatase: hisB.
9. L-Histidinol <=> L-Histidinal. L-Histidinol + NAD+ <=> L-Histidinal + NADH + H+ (R03012, EC 1.1.1.23). Catalysed by histidinol dehydrogenase: hisD (LNP22_13590).
10. L-Histidinal <=> L-Histidine. L-Histidinal + H2O + NAD+ <=> L-Histidine + NADH + H+ (R01163, EC 1.1.1.23). Catalysed by histidinol dehydrogenase: hisD.

[Heme biosynthesis, plants and bacteria, glutamate => heme (module M00121, complete in this genome)]
1. L-Glutamate <=> L-Glutamyl-tRNA(Glu). tRNA(Glu) + L-Glutamate + ATP <=> L-Glutamyl-tRNA(Glu) + Diphosphate + AMP (R05578, EC 6.1.1.17). Catalysed by glutamyl-tRNA synthetase: gltX (LNP22_05115).
2. L-Glutamyl-tRNA(Glu) <=> (S)-4-Amino-5-oxopentanoate. L-Glutamyl-tRNA(Glu) + NADPH + H+ <=> (S)-4-Amino-5-oxopentanoate + tRNA(Glu) + NADP+ (R04109, EC 1.2.1.70). Catalysed by glutamyl-tRNA reductase: hemA (LNP22_04870).
3. (S)-4-Amino-5-oxopentanoate <=> 5-Aminolevulinate. 5-Aminolevulinate <=> (S)-4-Amino-5-oxopentanoate (R02272, EC 5.4.3.8). Catalysed by glutamate-1-semialdehyde 2,1-aminomutase: LNP22_03720, hemL (LNP22_09430).
4. 5-Aminolevulinate <=> Porphobilinogen. 2 5-Aminolevulinate <=> Porphobilinogen + 2 H2O (R00036, EC 4.2.1.24). Catalysed by porphobilinogen synthase: hemB (LNP22_04910).
5. Porphobilinogen <=> Hydroxymethylbilane. 4 Porphobilinogen + H2O <=> Hydroxymethylbilane + 4 Ammonia (R00084, EC 2.5.1.61). Catalysed by hydroxymethylbilane synthase: hemC (LNP22_04875).
6. Hydroxymethylbilane <=> Uroporphyrinogen III. Hydroxymethylbilane <=> Uroporphyrinogen III + H2O (R03165, EC 4.2.1.75). Catalysed by uroporphyrinogen-III synthase: LNP22_03285, LNP22_04880.
7. Uroporphyrinogen III <=> Coproporphyrinogen III. Uroporphyrinogen III <=> Coproporphyrinogen III + 4 CO2 (R03197, EC 4.1.1.37). Catalysed by uroporphyrinogen decarboxylase: hemE (LNP22_00910), hemE (LNP22_04885).
8. Coproporphyrinogen III <=> Protoporphyrinogen IX. Coproporphyrinogen III + Oxygen <=> Protoporphyrinogen IX + 2 CO2 + 2 H2O (R03220, EC 1.3.3.3). Catalysed by coproporphyrinogen III oxidase: hemF (LNP22_04905). Alternatively: Coproporphyrinogen III + 2 S-Adenosyl-L-methionine <=> Protoporphyrinogen IX + 2 CO2 + 2 L-Methionine + 2 5'-Deoxyadenosine (R06895, EC 1.3.98.3). Catalysed by oxygen-independent coproporphyrinogen III oxidase: hemN (LNP22_11920).
9. Protoporphyrinogen IX => Protoporphyrin. Protoporphyrinogen IX + 3 Acceptor <=> Protoporphyrin + 3 Reduced acceptor (R12605, EC 1.3.99.-). Catalysed by protoporphyrinogen IX oxidase: LNP22_04820.
10. Protoporphyrin <=> Heme. Protoporphyrin + Fe2+ <=> Heme + 2 H+ (R00310, EC 4.98.1.1). Catalysed by protoporphyrin/coproporphyrin ferrochelatase: hemH (LNP22_04825).

[Lysine biosynthesis, DAP aminotransferase pathway, aspartate => lysine (module M00527, complete in this genome)]
1. L-Aspartate <=> 4-Phospho-L-aspartate. ATP + L-Aspartate <=> ADP + 4-Phospho-L-aspartate (R00480, EC 2.7.2.4). Catalysed by aspartate kinase: LNP22_03190; bifunctional aspartokinase / homoserine dehydrogenase 1: thrA (LNP22_07290), thrA (LNP22_12120).
2. 4-Phospho-L-aspartate <=> L-Aspartate 4-semialdehyde. L-Aspartate 4-semialdehyde + Orthophosphate + NADP+ <=> 4-Phospho-L-aspartate + NADPH + H+ (R02291, EC 1.2.1.11). Catalysed by aspartate-semialdehyde dehydrogenase: LNP22_06525.
3. L-Aspartate 4-semialdehyde <=> (2S,4S)-4-Hydroxy-2,3,4,5-tetrahydrodipicolinate. L-Aspartate 4-semialdehyde + Pyruvate <=> (2S,4S)-4-Hydroxy-2,3,4,5-tetrahydrodipicolinate + H2O (R10147, EC 4.3.3.7). Catalysed by 4-hydroxy-tetrahydrodipicolinate synthase: LNP22_00850, dapA (LNP22_12315).
4. (2S,4S)-4-Hydroxy-2,3,4,5-tetrahydrodipicolinate <=> 2,3,4,5-Tetrahydrodipicolinate. 2,3,4,5-Tetrahydrodipicolinate + NAD+ + H2O <=> (2S,4S)-4-Hydroxy-2,3,4,5-tetrahydrodipicolinate + NADH + H+ (R04198, EC 1.17.1.8). Catalysed by 4-hydroxy-tetrahydrodipicolinate reductase: dapB (LNP22_01360). Alternatively: 2,3,4,5-Tetrahydrodipicolinate + NADP+ + H2O <=> (2S,4S)-4-Hydroxy-2,3,4,5-tetrahydrodipicolinate + NADPH + H+ (R04199, EC 1.17.1.8). Catalysed by 4-hydroxy-tetrahydrodipicolinate reductase: dapB.
5. 2,3,4,5-Tetrahydrodipicolinate <=> LL-2,6-Diaminoheptanedioate. LL-2,6-Diaminoheptanedioate + 2-Oxoglutarate <=> 2,3,4,5-Tetrahydrodipicolinate + L-Glutamate + H2O (R07613, EC 2.6.1.83). Catalysed by LL-diaminopimelate aminotransferase: LNP22_03085.
6. LL-2,6-Diaminoheptanedioate <=> meso-2,6-Diaminoheptanedioate (R02735, EC 5.1.1.7). Catalysed by diaminopimelate epimerase: dapF (LNP22_00075).
7. meso-2,6-Diaminoheptanedioate <=> L-Lysine. meso-2,6-Diaminoheptanedioate <=> L-Lysine + CO2 (R00451, EC 4.1.1.20). Catalysed by diaminopimelate decarboxylase: lysA (LNP22_10175).

[Tryptophan biosynthesis, chorismate => tryptophan (module M00023, complete in this genome)]
1. Chorismate <=> Anthranilate. Chorismate + Ammonia <=> Anthranilate + Pyruvate + H2O (R00985, EC 4.1.3.27). Catalysed by anthranilate synthase component I: LNP22_17750; anthranilate synthase component II: LNP22_17760. Alternatively: Chorismate + L-Glutamine <=> Anthranilate + Pyruvate + L-Glutamate (R00986, EC 4.1.3.27). Catalysed by anthranilate synthase component I: LNP22_17750; anthranilate synthase component II: LNP22_17760.
2. Anthranilate <=> N-(5-Phospho-D-ribosyl)anthranilate. N-(5-Phospho-D-ribosyl)anthranilate + Diphosphate <=> Anthranilate + 5-Phospho-alpha-D-ribose 1-diphosphate (R01073, EC 2.4.2.18). Catalysed by anthranilate phosphoribosyltransferase: trpD (LNP22_17765).
3. N-(5-Phospho-D-ribosyl)anthranilate <=> 1-(2-Carboxyphenylamino)-1-deoxy-D-ribulose 5-phosphate (R03509, EC 5.3.1.24). Catalysed by phosphoribosylanthranilate isomerase: LNP22_17775.
4. 1-(2-Carboxyphenylamino)-1-deoxy-D-ribulose 5-phosphate <=> Indoleglycerol phosphate. 1-(2-Carboxyphenylamino)-1-deoxy-D-ribulose 5-phosphate <=> Indoleglycerol phosphate + CO2 + H2O (R03508, EC 4.1.1.48). Catalysed by indole-3-glycerol phosphate synthase: trpC (LNP22_17770).
5. Indoleglycerol phosphate <=> L-Tryptophan. L-Serine + Indoleglycerol phosphate <=> L-Tryptophan + D-Glyceraldehyde 3-phosphate + H2O (R02722, EC 4.2.1.20). Catalysed by tryptophan synthase alpha chain: trpA (LNP22_17795); tryptophan synthase beta chain: trpB (LNP22_17780).

[Glyoxylate cycle (module M00012, complete in this genome)]
1. Acetyl-CoA + Oxaloacetate <=> Citrate. Citrate + CoA <=> Acetyl-CoA + H2O + Oxaloacetate (R00351, EC 2.3.3.1). Catalysed by citrate synthase: LNP22_02110.
2. Citrate <=> cis-Aconitate. Citrate <=> cis-Aconitate + H2O (R01325, EC 4.2.1.3). Catalysed by aconitate hydratase 2 / 2-methylisocitrate dehydratase: LNP22_09665; aconitate hydratase A / 2-methylisocitrate dehydratase: LNP22_09670.
3. cis-Aconitate <=> Isocitrate. Isocitrate <=> cis-Aconitate + H2O (R01900, EC 4.2.1.3). Catalysed by aconitate hydratase 2 / 2-methylisocitrate dehydratase: LNP22_09665; aconitate hydratase A / 2-methylisocitrate dehydratase: LNP22_09670.
4. Isocitrate <=> Glyoxylate. Isocitrate <=> Succinate + Glyoxylate (R00479, EC 4.1.3.1). Catalysed by isocitrate/methylisocitrate lyase: aceA (LNP22_08425).
5. Acetyl-CoA + Glyoxylate <=> (S)-Malate. (S)-Malate + CoA <=> Acetyl-CoA + H2O + Glyoxylate (R00472, EC 2.3.3.9). Catalysed by malate synthase: aceB (LNP22_08420).
6. (S)-Malate <=> Oxaloacetate. (S)-Malate + NAD+ <=> Oxaloacetate + NADH + H+ (R00342, EC 1.1.1.37). Catalysed by malate dehydrogenase: mdh (LNP22_10620).

[Threonine biosynthesis, aspartate => homoserine => threonine (module M00018, complete in this genome)]
1. L-Aspartate <=> 4-Phospho-L-aspartate. Reaction R00480 (LNP22_03190, thrA), as in step 1 of module M00527.
2. 4-Phospho-L-aspartate <=> L-Aspartate 4-semialdehyde. Reaction R02291 (LNP22_06525), as in step 2 of module M00527.
3. L-Aspartate 4-semialdehyde <=> L-Homoserine. L-Homoserine + NAD+ <=> L-Aspartate 4-semialdehyde + NADH + H+ (R01773, EC 1.1.1.3). Catalysed by bifunctional aspartokinase / homoserine dehydrogenase 1: thrA. Alternatively: L-Homoserine + NADP+ <=> L-Aspartate 4-semialdehyde + NADPH + H+ (R01775, EC 1.1.1.3). Catalysed by bifunctional aspartokinase / homoserine dehydrogenase 1: thrA.
4. L-Homoserine <=> O-Phospho-L-homoserine. ATP + L-Homoserine <=> ADP + O-Phospho-L-homoserine (R01771, EC 2.7.1.39). Catalysed by homoserine kinase: LNP22_12115.
5. O-Phospho-L-homoserine <=> L-Threonine. O-Phospho-L-homoserine + H2O <=> L-Threonine + Orthophosphate (R01466, EC 4.2.3.1). Catalysed by threonine synthase: thrC (LNP22_12110).

[Pantothenate biosynthesis, valine/L-aspartate => pantothenate (module M00119, complete in this genome)]
1. L-Valine <=> 3-Methyl-2-oxobutanoic acid. Reaction R01214 (LNP22_01225, LNP22_17250), as in step 5 of module M00019.
2. 3-Methyl-2-oxobutanoic acid <=> 2-Dehydropantoate. 5,10-Methylenetetrahydrofolate + 3-Methyl-2-oxobutanoic acid + H2O <=> Tetrahydrofolate + 2-Dehydropantoate (R01226, EC 2.1.2.11). Catalysed by 3-methyl-2-oxobutanoate hydroxymethyltransferase: panB (LNP22_16990).
3. 2-Dehydropantoate <=> (R)-Pantoate. (R)-Pantoate + NADP+ <=> 2-Dehydropantoate + NADPH + H+ (R02472, EC 1.1.1.169). Catalysed by 2-dehydropantoate 2-reductase: LNP22_15205, LNP22_16100.
4. New starting compound: L-Aspartate <=> beta-Alanine. L-Aspartate <=> beta-Alanine + CO2 (R00489, EC 4.1.1.11). Catalysed by aspartate 1-decarboxylase: LNP22_04485.
5. (R)-Pantoate + beta-Alanine <=> Pantothenate. ATP + (R)-Pantoate + beta-Alanine <=> AMP + Diphosphate + Pantothenate (R02473, EC 6.3.2.1). Catalysed by pantoate--beta-alanine ligase: panC (LNP22_04480).

[Leucine biosynthesis, 2-oxoisovalerate => 2-oxoisocaproate (module M00432, complete in this genome)]
1. 3-Methyl-2-oxobutanoic acid + Acetyl-CoA <=> alpha-Isopropylmalate. alpha-Isopropylmalate + CoA <=> Acetyl-CoA + 3-Methyl-2-oxobutanoic acid + H2O (R01213, EC 2.3.3.13). Catalysed by 2-isopropylmalate synthase: LNP22_13640.
2. alpha-Isopropylmalate <=> (2R,3S)-3-Isopropylmalate. alpha-Isopropylmalate <=> 2-Isopropylmaleate + H2O (R03968, EC 4.2.1.33). Catalysed by 3-isopropylmalate/(R)-2-methylmalate dehydratase large subunit: leuC (LNP22_06450); 3-isopropylmalate/(R)-2-methylmalate dehydratase small subunit: leuD (LNP22_06445). Then: (2R,3S)-3-Isopropylmalate <=> 2-Isopropylmaleate + H2O (R04001, EC 4.2.1.33). Catalysed by 3-isopropylmalate/(R)-2-methylmalate dehydratase large subunit: leuC; 3-isopropylmalate/(R)-2-methylmalate dehydratase small subunit: leuD.
3. (2R,3S)-3-Isopropylmalate => 4-Methyl-2-oxopentanoate. (2R,3S)-3-Isopropylmalate + NAD+ <=> (2S)-2-Isopropyl-3-oxosuccinate + NADH + H+ (R04426, EC 1.1.1.85). Catalysed by 3-isopropylmalate dehydrogenase: leuB (LNP22_06430), leuB (LNP22_13645). Then: 4-Methyl-2-oxopentanoate + CO2 <=> (2S)-2-Isopropyl-3-oxosuccinate (R01652). Non-enzymatic.

[dTDP-L-Rha biosynthesis, Glc-1P => dTDP-L-Rha (module M00793, complete in this genome)]
1. D-Glucose 1-phosphate <=> dTDP-glucose. dTTP + D-Glucose 1-phosphate <=> Diphosphate + dTDP-glucose (R02328, EC 2.7.7.24). Catalysed by glucose-1-phosphate thymidylyltransferase: rfbA (LNP22_01910), LNP22_05440, LNP22_11110.
2. dTDP-glucose <=> dTDP-4-oxo-6-deoxy-D-glucose. dTDP-glucose <=> dTDP-4-oxo-6-deoxy-D-glucose + H2O (R06513, EC 4.2.1.46). Catalysed by dTDP-glucose 4,6-dehydratase: rfbB (LNP22_02040), LNP22_05270.
3. dTDP-4-oxo-6-deoxy-D-glucose <=> dTDP-4-dehydro-beta-L-rhamnose (R06514, EC 5.1.3.13). Catalysed by dTDP-4-dehydrorhamnose 3,5-epimerase: rfbC (LNP22_01920).
4. dTDP-4-dehydro-beta-L-rhamnose <=> dTDP-L-rhamnose. dTDP-L-rhamnose + NADP+ <=> dTDP-4-dehydro-beta-L-rhamnose + NADPH + H+ (R02777, EC 1.1.1.133). Catalysed by dTDP-4-dehydrorhamnose reductase: rfbD (LNP22_01915).

[Zeaxanthin biosynthesis, lycopene => beta-carotene => zeaxanthin (module M01045, complete in this genome)]
1. Lycopene <=> gamma-Carotene (R05341, EC 5.5.1.19). Catalysed by lycopene beta-cyclase: LNP22_04765.
2. gamma-Carotene <=> beta-Carotene (R03824, EC 5.5.1.19). Catalysed by lycopene beta-cyclase: LNP22_04765.
3. beta-Carotene <=> beta-Cryptoxanthin. beta-Carotene + 2 Reduced ferredoxin + H+ + Oxygen <=> beta-Cryptoxanthin + 2 Oxidized ferredoxin + H2O (R07558, EC 1.14.15.24). Catalysed by beta-carotene 3-hydroxylase: LNP22_00425.
4. beta-Cryptoxanthin <=> Zeaxanthin. beta-Cryptoxanthin + 2 Reduced ferredoxin + H+ + Oxygen <=> Zeaxanthin + 2 Oxidized ferredoxin + H2O (R07559, EC 1.14.15.24). Catalysed by beta-carotene 3-hydroxylase: LNP22_00425.

[C10-C20 isoprenoid biosynthesis, bacteria (module M00364, complete in this genome)]
1. Dimethylallyl diphosphate + Isopentenyl diphosphate <=> Geranyl diphosphate. Dimethylallyl diphosphate + Isopentenyl diphosphate <=> Diphosphate + Geranyl diphosphate (R01658, EC 2.5.1.1). Catalysed by geranylgeranyl diphosphate synthase, type II: LNP22_06245.
2. Geranyl diphosphate + Isopentenyl diphosphate <=> trans,trans-Farnesyl diphosphate. Geranyl diphosphate + Isopentenyl diphosphate <=> Diphosphate + trans,trans-Farnesyl diphosphate (R02003, EC 2.5.1.10). Catalysed by geranylgeranyl diphosphate synthase, type II: LNP22_06245.
3. trans,trans-Farnesyl diphosphate + Isopentenyl diphosphate <=> Geranylgeranyl diphosphate. trans,trans-Farnesyl diphosphate + Isopentenyl diphosphate <=> Diphosphate + Geranylgeranyl diphosphate (R02061, EC 2.5.1.29). Catalysed by geranylgeranyl diphosphate synthase, type II: LNP22_06245.

[Riboflavin biosynthesis, plants and bacteria, GTP => riboflavin/FMN/FAD (module M00125, partly present)]
1. GTP <=> 2,5-Diamino-6-(5-phospho-D-ribosylamino)pyrimidin-4(3H)-one. GTP + 4 H2O <=> Formate + 2,5-Diamino-6-(5-phospho-D-ribosylamino)pyrimidin-4(3H)-one + 2 Orthophosphate (R00425, EC 3.5.4.25). Catalysed by 3,4-dihydroxy 2-butanone 4-phosphate synthase / GTP cyclohydrolase II: ribB (LNP22_09950).
2. 2,5-Diamino-6-(5-phospho-D-ribosylamino)pyrimidin-4(3H)-one <=> 5-Amino-6-(5'-phosphoribosylamino)uracil. 2,5-Diamino-6-(5-phospho-D-ribosylamino)pyrimidin-4(3H)-one + H2O <=> 5-Amino-6-(5'-phosphoribosylamino)uracil + Ammonia (R03459, EC 3.5.4.26). Catalysed by diaminohydroxyphosphoribosylaminopyrimidine deaminase / 5-amino-6-(5-phosphoribosylamino)uracil reductase: ribD (LNP22_18410).
3. 5-Amino-6-(5'-phosphoribosylamino)uracil <=> 5-Amino-6-(5'-phospho-D-ribitylamino)uracil. 5-Amino-6-(5'-phospho-D-ribitylamino)uracil + NADP+ <=> 5-Amino-6-(5'-phosphoribosylamino)uracil + NADPH + H+ (R03458, EC 1.1.1.193). Catalysed by diaminohydroxyphosphoribosylaminopyrimidine deaminase / 5-amino-6-(5-phosphoribosylamino)uracil reductase: ribD.
4. 5-Amino-6-(5'-phospho-D-ribitylamino)uracil <=> 5-Amino-6-(1-D-ribitylamino)uracil. Reaction R07280. No gene is listed for this step.
5. New starting compound: D-Ribulose 5-phosphate <=> L-3,4-Dihydroxybutan-2-one 4-phosphate. D-Ribulose 5-phosphate <=> L-3,4-Dihydroxybutan-2-one 4-phosphate + Formate (R07281, EC 4.1.99.12). Catalysed by 3,4-dihydroxy 2-butanone 4-phosphate synthase / GTP cyclohydrolase II: ribB.
6. 5-Amino-6-(1-D-ribitylamino)uracil + L-3,4-Dihydroxybutan-2-one 4-phosphate <=> 6,7-Dimethyl-8-(D-ribityl)lumazine. 5-Amino-6-(1-D-ribitylamino)uracil + L-3,4-Dihydroxybutan-2-one 4-phosphate <=> 6,7-Dimethyl-8-(D-ribityl)lumazine + 2 H2O + Orthophosphate (R04457, EC 2.5.1.78). Catalysed by 6,7-dimethyl-8-ribityllumazine synthase: ribH (LNP22_01395).
7. 6,7-Dimethyl-8-(D-ribityl)lumazine <=> Riboflavin. 2 6,7-Dimethyl-8-(D-ribityl)lumazine <=> Riboflavin + 5-Amino-6-(1-D-ribitylamino)uracil (R00066, EC 2.5.1.9). Catalysed by riboflavin synthase: LNP22_03685.
8. Riboflavin <=> FMN. ATP + Riboflavin <=> ADP + FMN (R00549, EC 2.7.1.26). Catalysed by riboflavin kinase / FMN adenylyltransferase: LNP22_04355.
9. FMN <=> FAD. ATP + FMN <=> Diphosphate + FAD (R00161, EC 2.7.7.2). Catalysed by riboflavin kinase / FMN adenylyltransferase: LNP22_04355.

[Menaquinone biosynthesis, chorismate (+ polyprenyl-PP) => menaquinol (module M00116, partly present)]
1. Chorismate <=> Isochorismate (R01717, EC 5.4.4.2). Catalysed by isochorismate synthase: LNP22_00115.
2. Isochorismate <=> 2-Succinyl-5-enolpyruvyl-6-hydroxy-3-cyclohexene-1-carboxylate. Isochorismate + 2-Oxoglutarate <=> 2-Succinyl-5-enolpyruvyl-6-hydroxy-3-cyclohexene-1-carboxylate + CO2 (R08165, EC 2.2.1.9). Catalysed by 2-succinyl-5-enolpyruvyl-6-hydroxy-3-cyclohexene-1-carboxylate synthase: menD (LNP22_14445).
3. 2-Succinyl-5-enolpyruvyl-6-hydroxy-3-cyclohexene-1-carboxylate <=> (1R,6R)-6-Hydroxy-2-succinylcyclohexa-2,4-diene-1-carboxylate. Reaction R08166. No gene is listed for this step.
4. (1R,6R)-6-Hydroxy-2-succinylcyclohexa-2,4-diene-1-carboxylate <=> 2-Succinylbenzoate. 2-Succinylbenzoate + H2O <=> (1R,6R)-6-Hydroxy-2-succinylcyclohexa-2,4-diene-1-carboxylate (R04031, EC 4.2.1.113). Catalysed by o-succinylbenzoate synthase: LNP22_14405.
5. 2-Succinylbenzoate <=> 2-Succinylbenzoyl-CoA. ATP + 2-Succinylbenzoate + CoA <=> AMP + Diphosphate + 2-Succinylbenzoyl-CoA (R04030, EC 6.2.1.26). Catalysed by o-succinylbenzoate---CoA ligase: LNP22_17305.
6. 2-Succinylbenzoyl-CoA <=> 1,4-Dihydroxy-2-naphthoyl-CoA. 2-Succinylbenzoyl-CoA <=> 1,4-Dihydroxy-2-naphthoyl-CoA + H2O (R07263, EC 4.1.3.36). Catalysed by naphthoate synthase: LNP22_14425.
7. 1,4-Dihydroxy-2-naphthoyl-CoA <=> 1,4-Dihydroxy-2-naphthoate. 1,4-Dihydroxy-2-naphthoyl-CoA + H2O <=> 1,4-Dihydroxy-2-naphthoate + CoA (R07262, EC 3.1.2.28). Catalysed by 1,4-dihydroxy-2-naphthoyl-CoA hydrolase: LNP22_00120.
8. 1,4-Dihydroxy-2-naphthoate + all-trans-Polyprenyl diphosphate <=> Demethylmenaquinol. all-trans-Polyprenyl diphosphate + 1,4-Dihydroxy-2-naphthoate <=> Demethylmenaquinol + Diphosphate + CO2 (R10757, EC 2.5.1.74). Catalysed by 1,4-dihydroxy-2-naphthoate polyprenyltransferase: menA (LNP22_14420).
9. Demethylmenaquinol <=> Menaquinol. Demethylmenaquinol + S-Adenosyl-L-methionine <=> Menaquinol + S-Adenosyl-L-homocysteine (R09736, EC 2.1.1.163). Catalysed by demethylmenaquinone methyltransferase / 2-methoxy-6-polyprenyl-1,4-benzoquinol methylase: ubiE (LNP22_07165).

[Siroheme biosynthesis, glutamyl-tRNA => siroheme (module M00846, partly present)]
1. L-Glutamyl-tRNA(Glu) <=> (S)-4-Amino-5-oxopentanoate. Reaction R04109 (hemA), as in step 2 of module M00121.
2. (S)-4-Amino-5-oxopentanoate <=> 5-Aminolevulinate. Reaction R02272 (LNP22_03720, hemL), as in step 3 of module M00121.
3. 5-Aminolevulinate <=> Porphobilinogen. Reaction R00036 (hemB), as in step 4 of module M00121.
4. Porphobilinogen <=> Hydroxymethylbilane. Reaction R00084 (hemC), as in step 5 of module M00121.
5. Hydroxymethylbilane <=> Uroporphyrinogen III. Reaction R03165 (LNP22_03285, LNP22_04880), as in step 6 of module M00121.
6. Uroporphyrinogen III <=> Precorrin 2. 2 S-Adenosyl-L-methionine + Uroporphyrinogen III <=> 2 S-Adenosyl-L-homocysteine + Precorrin 2 (R03194, EC 2.1.1.107). Catalysed by uroporphyrin-III C-methyltransferase: cobA (LNP22_07340), cobA (LNP22_17640).
7. Precorrin 2 <=> Sirohydrochlorin. Precorrin 2 + NAD+ <=> Sirohydrochlorin + NADH + H+ (R03947, EC 1.3.1.76). Catalysed by precorrin-2 dehydrogenase: LNP22_07345.
8. Sirohydrochlorin <=> Siroheme. Reaction R02864. No gene is listed for this step.

[Shikimate pathway, phosphoenolpyruvate + erythrose-4P => chorismate (module M00022, partly present)]
1. Phosphoenolpyruvate + D-Erythrose 4-phosphate <=> 2-Dehydro-3-deoxy-D-arabino-heptonate 7-phosphate. Reaction R01826. No gene is listed for this step.
2. 2-Dehydro-3-deoxy-D-arabino-heptonate 7-phosphate <=> 3-Dehydroquinate. 2-Dehydro-3-deoxy-D-arabino-heptonate 7-phosphate <=> 3-Dehydroquinate + Orthophosphate (R03083, EC 4.2.3.4). Catalysed by 3-dehydroquinate synthase: aroB (LNP22_14255), LNP22_17685.
3. 3-Dehydroquinate <=> 3-Dehydroshikimate. 3-Dehydroquinate <=> 3-Dehydroshikimate + H2O (R03084, EC 4.2.1.10). Catalysed by 3-dehydroquinate dehydratase II: aroQ (LNP22_00735).
4. 3-Dehydroshikimate <=> Shikimate. Reaction R02413. No gene is listed for this step.
5. Shikimate <=> Shikimate 3-phosphate. ATP + Shikimate <=> ADP + Shikimate 3-phosphate (R02412, EC 2.7.1.71). Catalysed by shikimate kinase: LNP22_00315.
6. Shikimate 3-phosphate <=> 5-O-(1-Carboxyvinyl)-3-phosphoshikimate. Phosphoenolpyruvate + Shikimate 3-phosphate <=> Orthophosphate + 5-O-(1-Carboxyvinyl)-3-phosphoshikimate (R03460, EC 2.5.1.19). Catalysed by 3-phosphoshikimate 1-carboxyvinyltransferase: LNP22_03025.
7. 5-O-(1-Carboxyvinyl)-3-phosphoshikimate <=> Chorismate. 5-O-(1-Carboxyvinyl)-3-phosphoshikimate <=> Chorismate + Orthophosphate (R01714, EC 4.2.3.5). Catalysed by chorismate synthase: aroC (LNP22_16350).

[C5 isoprenoid biosynthesis, mevalonate pathway (module M00095, partly present)]
1. Acetyl-CoA <=> Acetoacetyl-CoA. 2 Acetyl-CoA <=> CoA + Acetoacetyl-CoA (R00238, EC 2.3.1.16, 2.3.1.9). Catalysed by acetyl-CoA C-acetyltransferase: LNP22_12950, LNP22_17615; acetyl-CoA acyltransferase: LNP22_17175.
2. Acetoacetyl-CoA + Acetyl-CoA <=> (S)-3-Hydroxy-3-methylglutaryl-CoA. (S)-3-Hydroxy-3-methylglutaryl-CoA + CoA <=> Acetyl-CoA + H2O + Acetoacetyl-CoA (R01978, EC 2.3.3.10). Catalysed by hydroxymethylglutaryl-CoA synthase: LNP22_03830.
3. (S)-3-Hydroxy-3-methylglutaryl-CoA <=> (R)-Mevalonate. Reaction R02082. No gene is listed for this step.
4. (R)-Mevalonate <=> (R)-5-Phosphomevalonate. ATP + (R)-Mevalonate <=> ADP + (R)-5-Phosphomevalonate (R02245, EC 2.7.1.36). Catalysed by mevalonate kinase: LNP22_06785.
5. (R)-5-Phosphomevalonate <=> (R)-5-Diphosphomevalonate. Reaction R03245. No gene is listed for this step.
6. (R)-5-Diphosphomevalonate <=> Isopentenyl diphosphate. ATP + (R)-5-Diphosphomevalonate <=> ADP + Orthophosphate + Isopentenyl diphosphate + CO2 (R01121, EC 4.1.1.33). Catalysed by diphosphomevalonate decarboxylase: LNP22_06800.
7. Isopentenyl diphosphate <=> Dimethylallyl diphosphate (R01123, EC 5.3.3.2). Catalysed by isopentenyl-diphosphate Delta-isomerase: idi (LNP22_01690).

[Ornithine-ammonia cycle (module M00978, partly present)]
1. Ammonia <=> L-Glutamine. ATP + L-Glutamate + Ammonia <=> ADP + Orthophosphate + L-Glutamine (R00253, EC 6.3.1.2). Catalysed by glutamine synthetase: LNP22_10955, LNP22_10960.
2. L-Glutamine <=> Carbamoyl phosphate. 2 ATP + L-Glutamine + HCO3- + H2O <=> 2 ADP + Orthophosphate + L-Glutamate + Carbamoyl phosphate (R00575, EC 6.3.5.5). Catalysed by carbamoyl-phosphate synthase large subunit: carB (LNP22_00615); carbamoyl-phosphate synthase small subunit: carA (LNP22_02120).
3. Carbamoyl phosphate <=> L-Citrulline. Reaction R01398. No gene is listed for this step.
4. L-Citrulline <=> N-(L-Arginino)succinate. ATP + L-Citrulline + L-Aspartate <=> AMP + Diphosphate + N-(L-Arginino)succinate (R01954, EC 6.3.4.5). Catalysed by argininosuccinate synthase: LNP22_12485.
5. N-(L-Arginino)succinate <=> L-Arginine. N-(L-Arginino)succinate <=> Fumarate + L-Arginine (R01086, EC 4.3.2.1). Catalysed by argininosuccinate lyase: argH (LNP22_12525).
6. L-Arginine <=> CO2 + Ammonia. Reaction R13308. No gene is listed for this step.

[Phenylalanine biosynthesis, chorismate => phenylpyruvate => phenylalanine (module M00024, partly present)]
1. Chorismate <=> Prephenate (R01715, EC 5.4.99.5). Catalysed by chorismate mutase: LNP22_03075.
2. Prephenate <=> Phenylpyruvate. Prephenate <=> Phenylpyruvate + H2O + CO2 (R01373, EC 4.2.1.51). Catalysed by prephenate dehydratase: LNP22_03090.
3. Phenylpyruvate <=> L-Phenylalanine. L-Phenylalanine + 2-Oxoglutarate <=> Phenylpyruvate + L-Glutamate (R00694, EC 2.6.1.1, 2.6.1.9). Catalysed by aspartate aminotransferase: LNP22_08465, LNP22_10655; histidinol-phosphate aminotransferase: hisC.

[Trehalose biosynthesis, D-glucose-1P => trehalose (module M00565, partly present)]
1. D-Glucose 1-phosphate <=> ADP-glucose. ATP + D-Glucose 1-phosphate <=> Diphosphate + ADP-glucose (R00948, EC 2.7.7.27). Catalysed by glucose-1-phosphate adenylyltransferase: LNP22_14535.
2. ADP-glucose <=> Amylose. ADP-glucose + Amylose <=> ADP + Amylose (R02421, EC 2.4.1.21). Catalysed by starch synthase: LNP22_04475, LNP22_14540.
3. Amylose <=> Starch (R02110, EC 2.4.1.18). Catalysed by 1,4-alpha-glucan branching enzyme: glgB (LNP22_14530).
4. Starch <=> Maltodextrin. Reaction R11261. No gene is listed for this step.
5. Maltodextrin <=> 1-alpha-D-[(1->4)-alpha-D-Glucosyl](n-1)-alpha-D-glucopyranoside. Reaction R01824. No gene is listed for this step.
6. 1-alpha-D-[(1->4)-alpha-D-Glucosyl](n-1)-alpha-D-glucopyranoside <=> alpha,alpha-Trehalose. Reaction R11256. No gene is listed for this step.

[Lutein biosynthesis, plants, lycopene => lutein (module M01040, partly present)]
1. Lycopene <=> delta-Carotene. Reaction R06963. No gene is listed for this step.
2. delta-Carotene <=> alpha-Carotene (R06962, EC 5.5.1.19). Catalysed by lycopene beta-cyclase: LNP22_04765.
3. alpha-Carotene <=> Zeinoxanthin. alpha-Carotene + 2 Reduced ferredoxin + H+ + Oxygen <=> Zeinoxanthin + 2 Oxidized ferredoxin + H2O (R07530, EC 1.14.15.24). Catalysed by beta-carotene 3-hydroxylase: LNP22_00425.
4. Zeinoxanthin <=> Lutein. Reaction R07531. No gene is listed for this step.

[Further reactions]
OPC8-CoA <=> trans-2-Enoyl-OPC8-CoA. OPC8-CoA + FAD <=> trans-2-Enoyl-OPC8-CoA + FADH2 (R07888, EC 1.3.3.6). Catalysed by acyl-CoA oxidase: LNP22_14985.
3-Oxo-OPC8-CoA <=> OPC6-CoA. OPC6-CoA + Acetyl-CoA <=> CoA + 3-Oxo-OPC8-CoA (R07891, EC 2.3.1.16). Catalysed by acetyl-CoA acyltransferase: LNP22_17175.
OPC6-CoA <=> trans-2-Enoyl-OPC6-CoA. OPC6-CoA + FAD <=> trans-2-Enoyl-OPC6-CoA + FADH2 (R07892, EC 1.3.3.6). Catalysed by acyl-CoA oxidase: LNP22_14985.
3-Oxo-OPC6-CoA <=> OPC4-CoA. OPC4-CoA + Acetyl-CoA <=> CoA + 3-Oxo-OPC6-CoA (R07895, EC 2.3.1.16). Catalysed by acetyl-CoA acyltransferase: LNP22_17175.
OPC4-CoA <=> trans-2-Enoyl-OPC4-CoA. OPC4-CoA + FAD <=> trans-2-Enoyl-OPC4-CoA + FADH2 (R07896, EC 1.3.3.6). Catalysed by acyl-CoA oxidase: LNP22_14985.
3-Oxo-OPC4-CoA <=> (+)-7-Isojasmonic acid CoA. (+)-7-Isojasmonic acid CoA + Acetyl-CoA <=> CoA + 3-Oxo-OPC4-CoA (R07899, EC 2.3.1.16). Catalysed by acetyl-CoA acyltransferase: LNP22_17175.
15-cis-Phytoene <=> all-trans-Phytofluene. 15-cis-Phytoene + Acceptor <=> all-trans-Phytofluene + Reduced acceptor (R09692, EC 1.3.99.28, 1.3.99.29, 1.3.99.31). Catalysed by phytoene desaturase: crtI (LNP22_00415).
all-trans-Phytofluene <=> all-trans-zeta-Carotene. all-trans-Phytofluene + Acceptor <=> all-trans-zeta-Carotene + Reduced acceptor (R04787, EC 1.3.99.28, 1.3.99.29, 1.3.99.31). Catalysed by phytoene desaturase: crtI.
all-trans-zeta-Carotene <=> all-trans-Neurosporene. all-trans-zeta-Carotene + Reduced acceptor + Oxygen <=> all-trans-Neurosporene + 2 H2O + Acceptor (R04798, EC 1.3.99.26, 1.3.99.28, 1.3.99.31). Catalysed by phytoene desaturase: crtI.
all-trans-Neurosporene <=> Lycopene. all-trans-Neurosporene + Reduced acceptor + Oxygen <=> Lycopene + Acceptor + 2 H2O (R04800, EC 1.3.99.26, 1.3.99.31). Catalysed by phytoene desaturase: crtI.
(S)-3-Hydroxy-3-methylglutaryl-CoA <=> (R)-Mevalonate. (R)-Mevalonate + CoA + 2 NAD+ <=> (S)-3-Hydroxy-3-methylglutaryl-CoA + 2 NADH + 2 H+ (R02081, EC 1.1.1.88). Catalysed by hydroxymethylglutaryl-CoA reductase: LNP22_06955.
(5S,6S)-6-Amino-5-hydroxycyclohexa-1,3-diene-1-carboxylate <=> (1R,6S)-6-Amino-5-oxocyclohex-2-ene-1-carboxylate (R09707, EC 5.3.3.17). Catalysed by trans-2,3-dihydro-3-hydroxyanthranilate isomerase: LNP22_10580.
Hydrogen peroxide <=> Oxygen. 2 Hydrogen peroxide <=> Oxygen + 2 H2O (R00009, EC 1.11.1.6). Catalysed by catalase: LNP22_00845.
Glycine <=> L-Serine. 5,10-Methylenetetrahydrofolate + Glycine + H2O <=> Tetrahydrofolate + L-Serine (R00945, EC 2.1.2.1). Catalysed by glycine hydroxymethyltransferase: LNP22_12745.
Glycine <=> Ammonia. Glycine + Tetrahydrofolate + NAD+ <=> 5,10-Methylenetetrahydrofolate + Ammonia + CO2 + NADH + H+ (R01221, EC 1.4.1.27). Catalysed by glycine cleavage system P protein (glycine dehydrogenase): gcvP (LNP22_02550); dihydrolipoyl dehydrogenase: lpdA (LNP22_10100), lpdA (LNP22_16900); glycine cleavage system T protein (aminomethyltransferase): gcvT (LNP22_12065); glycine cleavage system H protein: gcvH (LNP22_07980).
2-Methoxy-6-all-trans-polyprenyl-1,4-benzoquinol <=> 5-Methoxy-2-methyl-3-(all-trans-polyprenyl)benzene-1,4-diol. S-Adenosyl-L-methionine + 2-Methoxy-6-all-trans-polyprenyl-1,4-benzoquinol <=> S-Adenosyl-L-homocysteine + 5-Methoxy-2-methyl-3-(all-trans-polyprenyl)benzene-1,4-diol (R09737, EC 2.1.1.201). Catalysed by demethylmenaquinone methyltransferase / 2-methoxy-6-polyprenyl-1,4-benzoquinol methylase: ubiE.
3,4-Dihydroxy-L-phenylalanine <=> 4,5-seco-Dopa. 3,4-Dihydroxy-L-phenylalanine + Oxygen <=> 4,5-seco-Dopa (R08836, EC 1.13.11.-). Catalysed by 4,5-DOPA dioxygenase extradiol: ygiD (LNP22_16060).
D-Fructose 6-phosphate <=> D-Mannose 6-phosphate. D-Mannose 6-phosphate <=> D-Fructose 6-phosphate (R00772, EC 5.3.1.8). Catalysed by mannose-6-phosphate isomerase: LNP22_01675.
D-Mannose 6-phosphate <=> D-Mannose 1-phosphate (R01818, EC 5.4.2.8). Catalysed by phosphomannomutase: glmM (LNP22_15990).
D-Mannose 1-phosphate <=> GDP-mannose. GTP + D-Mannose 1-phosphate <=> Diphosphate + GDP-mannose (R00885, EC 2.7.7.13). Catalysed by mannose-1-phosphate guanylyltransferase: LNP22_02045.
